Pyruvate metabolism in Lactobacillus crispatus
Subsystem of Lactobacillus crispatus 125-2-CHN (Tjmoutinho/Lactobacillus), a genome-scale metabolic model of Lactobacillus crispatus. It holds 8 reactions and 8 genes.
The model file names no subsystems; reactions are grouped by the subsystem or pathway that their identifiers have in BiGG, VMH, KEGG or MetaCyc, so a group may be only a fragment of its pathway.

1. (R)-Lactate:ferricytochrome-c 2-oxidoreductase (rxn00146_c), EC 1.1.2.4
   2 Cytochrome c3+ + D-Lactate ⇌ Pyruvate + 2 H+ + 2 Cytochrome c2+  (cytosol)
   Genes: 575595_._3_._peg_._1068

2. Pyruvate:oxygen 2-oxidoreductase (phosphorylating) (rxn00152_c), EC 1.2.3.3
   O2 + Phosphate + Pyruvate + H+ → CO2 + H2O2 + Acetylphosphate  (cytosol)
   Genes: 575595_._3_._peg_._1468

3. ATP:pyruvate,water phosphotransferase (rxn00147_c), EC 2.7.9.2
   H2O + ATP + Pyruvate → Phosphate + AMP + Phosphoenolpyruvate + 3 H+  (cytosol)
   Genes: 575595_._3_._peg_._878

4. phosphate:oxaloacetate carboxy-lyase (adding phosphate;phosphoenolpyruvate-forming) (rxn00251_c), EC 4.1.1.31
   Phosphate + Oxaloacetate + H+ ⇌ H2O + CO2 + Phosphoenolpyruvate  (cytosol)
   Genes: 575595_._3_._peg_._1087

5. (R)-Lactate:NAD+ oxidoreductase (rxn00500_c), EC 1.1.1.28
   NAD + D-Lactate ⇌ NADH + Pyruvate + H+  (cytosol)
   Genes: 575595_._3_._peg_._1068 or 575595_._3_._peg_._1068

6. (S)-Lactate:ferricytochrome-c 2-oxidoreductase (rxn00145_c), EC 1.1.2.3
   2 Cytochrome c3+ + L-Lactate ⇌ Pyruvate + 2 H+ + 2 Cytochrome c2+  (cytosol)
   Genes: 575595_._3_._peg_._140 or 575595_._3_._peg_._1636 or 575595_._3_._peg_._786

7. oxaloacetate carboxy-lyase (pyruvate-forming) (rxn00162_c), EC 1.1.1.38, 1.1.1.40, 4.1.1.112
   Oxaloacetate + H+ → CO2 + Pyruvate  (cytosol)
   Genes: 575595_._3_._peg_._416

8. 2-Oxopropanal:NADP+ oxidoreductase (rxn00150_c), EC 1.2.1.49
   H2O + NADP + 2-Oxopropanal → NADPH + Pyruvate + 2 H+  (cytosol)

Genes: 575595_._3_._peg_._1468, 575595_._3_._peg_._1068, 575595_._3_._peg_._878, 575595_._3_._peg_._1087, 575595_._3_._peg_._416, 575595_._3_._peg_._140, 575595_._3_._peg_._1636, 575595_._3_._peg_._786